999420.3 (emmamglass/ProbioticsAndWomensHealth): Glycine, serine and threonine metabolism
Organism: Parabacteroides merdae CL03T12C32
22 reactions and 32 genes.
The model file names no subsystems; reactions are grouped by the subsystem or pathway that their identifiers have in BiGG, VMH, KEGG or MetaCyc, so a group may be only a fragment of its pathway.
The model names genes by KEGG entries, such as pcat:Pcatena_05720. These are probably homologs, not this organism's own genes.

1. L-O-Phosphoserine phosphohydrolase (rxn30983_c), EC 3.1.3.3
   phosphoserine + H2O → Phosphate + L-Serine  (cytosol)
   Genes: pcat:Pcatena_05720 or pdi:BDI_1107

2. Cdp-Diacylglycerol:L-Serine 3-Phosphatidyltransferase (rxn06044_c), EC 2.7.8.8
   CDP-diacylglycerol + L-Serine ⇌ ps_BS + CMP + H+  (cytosol)
   Genes: sand:H3309_10545 or parc:CI960_19045

3. Tryptophan Synthase (rxn33994_c), EC 4.2.1.20
   L-Serine + Indoleglycerol phosphate ⇌ H2O + L-Tryptophan + Glyceraldehyde3-phosphate  (cytosol)
   Genes: pdi:BDI_3266 or pdi:BDI_0586 or parc:CI960_06900

4. 5,10-Methylenetetrahydrofolate:glycine hydroxymethyltransferase (rxn38130_c), EC 2.1.2.1
   L-Serine + Tetrahydrofolate ⇌ H2O + Glycine + 5-10-Methylenetetrahydrofolate  (cytosol)
   Genes: pdi:BDI_1271

5. Acetyl-Coa:Glycine C-Acetyltransferase (rxn35211_c), EC 2.3.1.29
   Acetyl-CoA + Glycine ⇌ L-2-Amino-acetoacetate + CoA  (cytosol)
   Genes: pdi:BDI_1237 or pmz:HMPREF0659_A7065

6. L-Threonine:NAD+ oxidoreductase (rxn33043_c), EC 1.1.1.103
   L-Threonine + NAD ⇌ NADH + H+ + L-2-Amino-acetoacetate  (cytosol)
   Genes: fek:C1H87_02770

7. Rxn0-5234.M.Chlamyexp.L-Allo-Threonine (rxn38981_c), EC 4.1.2.48, 4.1.2.49, 4.1.2.5
   L-Allothreonine ⇌ Glycine + Acetaldehyde  (cytosol)
   Genes: pdi:BDI_1505

8. Threonine Aldolase (rxn35214_c), EC 4.1.2.5
   L-Threonine ⇌ Glycine + Acetaldehyde  (cytosol)
   Genes: pdi:BDI_1505

9. Glycine-Cleavage Complex (Lipoylprotein), Mitochondrial (rxn30384_c), EC 1.4.4.2
   Glycine + H+ + Lipoylprotein ⇌ CO2 + S-Aminomethyldihydrolipoylprotein  (cytosol)
   Genes: parc:CI960_12675

10. S-Aminomethyldihydrolipoylprotein:(6S)-Tetrahydrofolate Aminomethyltransferase (Ammonia-Forming) (rxn06600_c), EC 2.1.2.10
   S-Aminomethyldihydrolipoylprotein + Tetrahydrofolate ⇌ NH3 + 5-10-Methylenetetrahydrofolate + Dihydrolipolprotein  (cytosol)
   Genes: parc:CI960_05055

11. dihydrolipoylprotein:NAD+ oxidoreductase (rxn30386_c), EC 1.8.1.4
   Dihydrolipolprotein + NAD ⇌ Lipoylprotein + NADH + H+  (cytosol)
   Genes: mgry:MSR1_27340 or parc:CI960_07400 or pdi:BDI_3052

12. L-Serine Ammonia-Lyase (rxn32961_c), EC 4.2.1.13, 4.3.1.17, 4.3.1.19
   L-Serine → NH3 + Pyruvate  (cytosol)
   Genes: pdi:BDI_1340

13. Homoserine Dehydrogenase (rxn27933_c), EC 1.1.1.3
   L-Homoserine + NAD ⇌ NADH + H+ + L-Aspartate4-semialdehyde  (cytosol)
   Genes: pdi:BDI_0261

14. Aspartate-Semialdehyde Dehydrogenase (rxn33374_c), EC 1.2.1.11
   4-Phospho-L-aspartate + NADPH + H+ ⇌ L-Aspartate4-semialdehyde + NADP + Phosphate  (cytosol)
   Genes: kci:CKCE_0405 or pdi:BDI_3269

15. Homoserine Dehydrogenase (rxn27932_c), EC 1.1.1.3
   NADP + L-Homoserine ⇌ NADPH + H+ + L-Aspartate4-semialdehyde  (cytosol)
   Genes: pdi:BDI_0261

16. Aspartate Kinase (rxn27724_c), EC 2.7.2.4
   ATP + L-Aspartate ⇌ ADP + 4-Phospho-L-aspartate  (cytosol)
   Genes: pdi:BDI_0261 or pdi:BDI_3936 or pdi:BDI_2021

17. R09800 (rxn16641_c), EC 3.5.4.44
   Ectoine + H2O ⇌ (2S)-2-acetamido-4-aminobutanoate  (cytosol)
   Genes: hli:HLI_13335 or htq:FRZ44_08400 or bic:LMTR13_25345

18. 3Php Transaminase (rxn20630_c), EC 2.6.1.52
   2-Oxoglutarate + phosphoserine ⇌ 3-Phosphonooxypyruvate + L-Glutamate  (cytosol)
   Genes: pdi:BDI_0505

19. Phosphoglycerate Dehydrogenase (rxn31801_c), EC 1.1.1.95
   NAD + 3-Phosphoglycerate ⇌ NADH + H+ + 3-Phosphonooxypyruvate  (cytosol)
   Genes: bdo:EL88_09510

20. O-Phospho-L-homoserine phospho-lyase (adding water) (rxn31088_c), EC 4.2.3.1, 4.2.99.2
   O-Phospho-L-homoserine + H2O → Phosphate + L-Threonine  (cytosol)
   Genes: pdi:BDI_0259

21. D-Glycerate Dehydrogenase (rxn27943_c), EC 1.1.1.26, 1.1.1.29, 1.1.1.81
   NAD + Glycerate ⇌ Hydroxypyruvate + NADH + H+  (cytosol)
   Genes: parc:CI960_21030 or bcel:BcellWH2_00603

22. Creatine amidinohydrolase (rxn01142_c), EC 3.5.3.3
   Creatine + H2O → Urea + Sarcosine  (cytosol)
   Genes: yan:AYJ57_07135